SRR9220310.asm1 (Gibbons-Lab/2021_microbiome_course_data): Nitrogen metabolism
Organism: an organism or community that the file does not name
9 reactions and 6 genes.
The model file names no subsystems; reactions are grouped by the subsystem or pathway that their identifiers have in BiGG, VMH, KEGG or MetaCyc, so a group may be only a fragment of its pathway.

reaction | equation | compartment | EC | gene rule | PMID
Allantoinase | Allantoin + H2O → Allantoate + H+ | cytosol | 3.5.2.5 | k141_33_33 or k141_70_16 | -
Glutamate dehydrogenase (NAD) | L-Glutamate + H2O + NAD+ ⇌ 2-Oxoglutarate + 2 H+ + NADH + Ammonia | cytosol | 1.4.1.2, 1.4.1.3, 1.4.1.4 | k141_85_23 | -
NADH:flavorubredoxin oxidoreductase | H+ + NADH + 2 Nitric oxide → H2O + Nitrous oxide + NAD+ | cytosol | 1.7.1.14 | k141_93_59 | -
Nitrate reductase (Ubiquinol-8) | Nitrate [periplasm] + Ubiquinol-8 [cytosol] → H2O [periplasm] + Nitrite [periplasm] + Ubiquinone-8 [cytosol] | several | - | - | -
Nitrite Reductase (Ubiquinole-8, periplasm) | 2 H+ [periplasm] + Nitrite [periplasm] + 3 Ubiquinol-8 [cytosol] → 2 H2O [periplasm] + Ammonium [periplasm] + 3 Ubiquinone-8 [cytosol] | several | - | - | -
Nitrite Reductase (NADPH) | 5 H+ + 3 NADPH + Nitrite → 2 H2O + 3 NADP+ + Ammonium | cytosol | 1.7.1.4 | k141_33_74 | -
Ureidoglycolate hydrolase | H2O + 2 H+ + (-)-Ureidoglycolate → CO2 + Glyoxylate + 2 Ammonium | cytosol | 3.5.1.116, 3.5.3.19 | - | -
Urea carboxylase | ATP + Bicarbonate + Urea ⇌ ADP + Allophanate + H+ + Phosphate | cytosol | 6.3.4.6 | k141_84_30 | -
Allophanate hydrolase | Allophanate + H2O + 3 H+ → 2 CO2 + 2 Ammonium | cytosol | 3.5.1.54 | k141_84_30 | -

Genes: k141_33_33, k141_70_16, k141_84_30, k141_85_23, k141_93_59, k141_33_74